Bacteroides sp. 20_3 (cgj-tang/MAMBO_MCMC_run): TETRAHYDROBIOPTERIN METABOLISM
Organism: Bacteroides sp.
3 reactions and 1 gene.
The model file names no subsystems; reactions are grouped by the subsystem or pathway that their identifiers have in BiGG, VMH, KEGG or MetaCyc, so a group may be only a fragment of its pathway.

- GTP + H2O → Formamidopyrimidine nucleoside triphosphate in the cytosol. GTP 7,8-8,9-dihydrolase Folate biosynthesis EC:3.5.4.16, encoded by 0000000.0.peg.3528.
- 7,8-dihydroneopterin 3'-triphosphate(4-) + H2O → 2,5-Diamino-6-(5-triphosphoryl-3,4-trihydroxy-2-oxopentyl)- amino-4-oxopyrimidine in the cytosol. 2-Amino-4-hydroxy-6-(erythro-1,2,3-trihydroxypropyl) dihydropteridine triphosphate 7,8-8,9-dihydrolase Folate biosynthesis EC:3.5.4.16, encoded by 0000000.0.peg.3528.
- 2,5-Diaminopyrimidine nucleoside triphosphate → 2,5-Diamino-6-(5-triphosphoryl-3,4-trihydroxy-2-oxopentyl)- amino-4-oxopyrimidine in the cytosol. GTP 7,8-8,9-dihydrolase Folate biosynthesis EC:3.5.4.16, encoded by 0000000.0.peg.3528.